Development C. militaris GSMM  (PanyawarinSoommat/Development-Cordyceps-militaris): Alanine/aspartate and asparagine metabolism
Organism: an organism or community that the file does not name
24 reactions and 32 genes.

- glycine + pyruvate <-> l-alanine + glyoxylate in the peroxisome. L-alanine:glyoxylate aminotransferase, encoded by CCM_00200. Alanine/aspartate and asparagine metabolism
- glycine + h2o + o2 -> glyoxylate + h2o2 + nh3 in the cytosol. D-amino acid oxidase, encoded by CCM_00020. Alanine/aspartate and asparagine metabolism
- 2-oxosuccinamate + h2o -> nh3 + oxaloacetate in the cytosol. Omega-amidase, encoded by CCM_00553. Alanine/aspartate and asparagine metabolism
- 2-oxoglutarate + l-aspartate <-> l-glutamate + oxaloacetate in the cytosol. L-aspartate:2-oxoglutarate aminotransferase, encoded by CCM_01874. Alanine/aspartate and asparagine metabolism
- 2-oxoglutarate + l-alanine <-> l-glutamate + pyruvate in the cytosol. L-alanine:2-oxoglutarate aminotransferase, encoded by CCM_04522. Alanine/aspartate and asparagine metabolism
- l-glutamate -> co2 + gamma-aminobutyrate in the cytosol. L-glutamate 1-carboxy-lyase (4-aminobutanoate-forming), encoded by CCM_06124 or CCM_08740 or CCM_08965. Alanine/aspartate and asparagine metabolism
- l-glutamate + h2o + nad(+) -> 2-oxoglutarate + nadh + nh3 in the cytosol. L-glutamate:NAD+ oxidoreductase (deaminating), encoded by CCM_09444. Alanine/aspartate and asparagine metabolism
- 2-oxoglutarate + l-glutamine + nadph -> 2 l-glutamate + nadp(+) in the cytosol. L-glutamate:NADP+ oxidoreductase (transaminating), encoded by CCM_03495. Alanine/aspartate and asparagine metabolism
- atp + l-glutamate + nh3 -> adp + l-glutamine + phosphate in the cytosol. L-glutamate:ammonia ligase (ADP-forming), encoded by CCM_05697 or CCM_08119. Alanine/aspartate and asparagine metabolism
- l-aspartate + atp + l-glutamine + h2o -> amp + l-asparagine + l-glutamate + diphosphate in the cytosol. L-aspartate:L-glutamine amido-ligase (AMP-forming), encoded by CCM_00509 or CCM_01521. Alanine/aspartate and asparagine metabolism
- l-asparagine + h2o -> l-aspartate + nh3 in the cytosol. L-asparagine amidohydrolase, encoded by CCM_02482 or CCM_02918. Alanine/aspartate and asparagine metabolism
- l-aspartate + atp + nh3 -> amp + l-asparagine + diphosphate in the cytosol. L-aspartate:ammonia ligase (AMP-forming), encoded by CCM_03855. Alanine/aspartate and asparagine metabolism
- l-aspartate + atp -> 4-phospho-l-aspartate + adp in the cytosol. ATP:L-aspartate 4-phosphotransferase, encoded by CCM_03898 or CCM_09199. Alanine/aspartate and asparagine metabolism
- 4-phospho-l-aspartate + nadph -> l-aspartate 4-semialdehyde + nadp(+) + phosphate in the cytosol. L-aspartate-4-semialdehyde:NADP+ oxidoreductase (phosphorylating), encoded by CCM_03310. Alanine/aspartate and asparagine metabolism
- l-aspartate + h2o + o2 -> h2o2 + nh3 + oxaloacetate in the cytosol. L-aspartic acid:oxygen oxidoreductase (deaminating), encoded by CCM_00373. Alanine/aspartate and asparagine metabolism
- l-aspartate -> d-aspartate in the cytosol. Aspartate racemase, encoded by CCM_05547. Alanine/aspartate and asparagine metabolism
- d-aspartate + h2o + o2 -> h2o2 + nh3 + oxaloacetate in the cytosol. D-aspartate oxidase, encoded by CCM_00020 or CCM_05276 or CCM_08638. Alanine/aspartate and asparagine metabolism
- l-glutamine + beta-d-fructofuranose 6-phosphate -> d-glucosamine 6-phosphate + l-glutamate in the cytosol. glucosamine-fructose-6-phosphate aminotransferase, encoded by CCM_07033. Alanine/aspartate and asparagine metabolism
- 2-oxoglutarate + nadph + nh3 -> l-glutamate + h2o + nadp(+) in the cytosol. L-glutamate:NADP+ oxidoreductase (deaminating), encoded by CCM_01384 or CCM_03495 or CCM_09444. Alanine/aspartate and asparagine metabolism
- pyruvate + l-serine -> l-alanine + 3-hydroxypyruvate in the cytosol. L-serine:pyruvate aminotransferase, encoded by CCM_00200. Alanine/aspartate and asparagine metabolism
- l-alanine -> d-alanine in the cytosol. Alanine racemase, encoded by CCM_05940. Alanine/aspartate and asparagine metabolism
- 2-oxoglutarate + l-aspartate <-> l-glutamate + oxaloacetate in the mitochondria. L-aspartate:2-oxoglutarate aminotransferase, encoded by CCM_05388 or CCM_07489. Alanine/aspartate and asparagine metabolism
- l-glutamate + h2o + nad(+) -> 2-oxoglutarate + nadh + nh3 in the mitochondria. L-glutamate:NAD+ oxidoreductase (deaminating), encoded by CCM_09444. Alanine/aspartate and asparagine metabolism
- 2-oxoglutarate + gamma-aminobutyrate -> l-glutamate + succinate semialdehyde in the mitochondria. 4-aminobutanoate:2-oxoglutarate aminotransferase, encoded by CCM_03453 or CCM_06829 or CCM_07295. Alanine/aspartate and asparagine metabolism